A KEGG organism pathway
Organism: Salmonella enterica subsp. enterica serovar Heidelberg SL476 (Prokaryotes > Bacteria > Enterobacteria > Salmonella)
Projected from a reference pathway through KEGG orthologs, so not all of it need apply to this organism.

Genes
  rpoB (SeHA_C4483): DNA-directed RNA polymerase, beta subunit [K03043; EC 2.7.7.6]
  rpoC (SeHA_C4484): DNA-directed RNA polymerase, beta' subunit [K03046; EC 2.7.7.6]
  rpoA (SeHA_C3718): DNA-directed RNA polymerase, alpha subunit [K03040; EC 2.7.7.6]
  rpoZ (SeHA_C4067): DNA-directed RNA polymerase, omega subunit [K03060; EC 2.7.7.6]

Name of this pathway: RNA polymerase - Salmonella enterica subsp. enterica serovar Heidelberg SL476
KEGG pathway seh03020
Class: Genetic Information Processing > Transcription
